Cardiolipin Biosynthesis CL(18:1(11Z)/18:2(9Z,12Z)/18:1(11Z)/22:5(7Z,10Z,13Z,16Z,19Z)) (SMP0070571, PW071587)

Organism: Mus musculus
Category: Metabolic

Summary:
Cardiolipin (CL) is an important component of the inner mitochondrial membrane where it constitutes about 20% of the total lipid composition. It is essential for the optimal function of numerous enzymes that are involved in mitochondrial energy metabolism (Wikipedia). Cardiolipin biosynthesis occurs mainly in the mitochondria, but there also exists an alternative synthesis route for CDP-diacylglycerol that takes place in the endoplasmic reticulum. This second route may supplement this pathway. All membrane-localized enzymes are coloured dark green in the image. First, dihydroxyacetone phosphate (or glycerone phosphate) from glycolysis is used by the cytosolic enzyme glycerol-3-phosphate dehydrogenase [NAD(+)] to synthesize sn-glycerol 3-phosphate. Second, the mitochondrial outer membrane enzyme glycerol-3-phosphate acyltransferase esterifies an acyl-group to the sn-1 position of sn-glycerol 3-phosphate to form 1-acyl-sn-glycerol 3-phosphate (lysophosphatidic acid or LPA). Third, the enzyme 1-acyl-sn-glycerol-3-phosphate acyltransferase converts LPA into phosphatidic acid (PA or 1,2-diacyl-sn-glycerol 3-phosphate) by esterifying an acyl-group to the sn-2 position of the glycerol backbone. PA is then transferred to the inner mitochondrial membrane to continue cardiolipin synthesis. Fourth, magnesium-dependent phosphatidate cytidylyltransferase catalyzes the conversion of PA into CDP-diacylglycerol. Fifth, CDP-diacylglycerol--glycerol-3-phosphate 3-phosphatidyltransferase synthesizes phosphatidylglycerophosphate (PGP). Sixth, phosphatidylglycerophosphatase and protein-tyrosine phosphatase dephosphorylates PGP to form phosphatidylglycerol (PG). Last, cardiolipin synthase catalyzes the synthesis of cardiolipin by transferring a phosphatidyl group from a second CDP-diacylglycerol to PG. It requires a divalent metal cation cofactor.

Reactions and transport:
1. NADH + Dihydroxyacetone phosphate + Hydrogen Ion => NAD + Glycerol 3-phosphate; catalyst: Glycerol-3-phosphate dehydrogenase [NAD(+)], cytoplasmic (Gpd1)
2. Glycerol 3-phosphate + cis-Vaccenoyl-CoA => Coenzyme A + LPA(18:1(11Z)/0:0); catalyst: Glycerol-3-phosphate acyltransferase 1, mitochondrial (Gpam)
3. Linoleoyl-CoA + LPA(18:1(11Z)/0:0) => Coenzyme A + PA(18:1(11Z)/18:2(9Z,12Z)); catalyst: 1-acyl-sn-glycerol-3-phosphate acyltransferase epsilon (Agpat5)
4. Transport: PA(18:1(11Z)/18:2(9Z,12Z)) [Mitochondrial Outer Membrane] => PA(18:1(11Z)/18:2(9Z,12Z)) [Mitochondrial Inner Membrane]
5. PA(18:1(11Z)/18:2(9Z,12Z)) + Cytidine triphosphate => CDP-DG(18:1(11Z)/18:2(9Z,12Z)) + Pyrophosphate; catalyst: Phosphatidate cytidylyltransferase 2 (Cds2); EC 2.7.7.41
6. CDP-DG(18:1(11Z)/18:2(9Z,12Z)) + Glycerol 3-phosphate => Cytidine monophosphate + PGP(18:1(11Z)/18:2(9Z,12Z)); catalyst: CDP-diacylglycerol--glycerol-3-phosphate 3-phosphatidyltransferase, mitochondrial (Pgs1); EC 2.7.8.5
7. PGP(18:1(11Z)/18:2(9Z,12Z)) + Water => PG(18:1(11Z)/18:2(9Z,12Z)) + Phosphate; catalyst: Phosphatidylglycerophosphatase and protein-tyrosine phosphatase 1 (Ptpmt1)
8. CDP-DG(18:1(11Z)/22:5(7Z,10Z,13Z,16Z,19Z)) + PG(18:1(11Z)/18:2(9Z,12Z)) => Cytidine monophosphate + CL(18:1(11Z)/18:2(9Z,12Z)/18:1(11Z)/22:5(7Z,10Z,13Z,16Z,19Z)); catalyst: Cardiolipin synthase (CMP-forming) (Crls1)

Linked pathways:
Glycolysis via Dihydroxyacetone phosphate

Proteins:
Glycerol-3-phosphate acyltransferase 1, mitochondrial (Gpam, Q61586); Phosphatidylglycerophosphatase and protein-tyrosine phosphatase 1 (Ptpmt1, Q66GT5); CDP-diacylglycerol--glycerol-3-phosphate 3-phosphatidyltransferase, mitochondrial (Pgs1, Q8BHF7); Phosphatidate cytidylyltransferase 2 (Cds2, Q99L43); 1-acyl-sn-glycerol-3-phosphate acyltransferase epsilon (Agpat5, Q9D1E8); Cardiolipin synthase (CMP-forming) (Crls1, Q80ZM8); Glycerol-3-phosphate dehydrogenase [NAD(+)], cytoplasmic (Gpd1, P13707)

Metabolites:
CDP-DG(18:1(11Z)/18:2(9Z,12Z)); CDP-DG(18:1(11Z)/22:5(7Z,10Z,13Z,16Z,19Z)); CL(18:1(11Z)/18:2(9Z,12Z)/18:1(11Z)/22:5(7Z,10Z,13Z,16Z,19Z)); Coenzyme A; Cytidine monophosphate; Cytidine triphosphate; Dihydroxyacetone phosphate; Glycerol 3-phosphate; Hydrogen Ion; LPA(18:1(11Z)/0:0); Linoleoyl-CoA; NAD; NADH; PA(18:1(11Z)/18:2(9Z,12Z)); PG(18:1(11Z)/18:2(9Z,12Z)); PGP(18:1(11Z)/18:2(9Z,12Z)); Phosphate; Pyrophosphate; Water; cis-Vaccenoyl-CoA